Sinorhizobium meliloti 1021 (ModelSEED/ProjectNotebooks): Peptidoglycan biosynthesis
Organism: Sinorhizobium meliloti 1021
6 reactions and 5 genes.
The model file names no subsystems; reactions are grouped by the subsystem or pathway that their identifiers have in BiGG, VMH, KEGG or MetaCyc, so a group may be only a fragment of its pathway.

1. Undecaprenyl-diphosphate phosphohydrolase (rxn03901), EC 3.6.1.27
   H2O + Bactoprenyl diphosphate → Undecaprenylphosphate + H+ + Phosphate  (cytosol)
   Genes: peg_1622

2. UDPMurAc(oyl-L-Ala-D-gamma-Glu-L-Lys-D-Ala-D-Ala):undecaprenyl- (rxn03904), EC 2.7.8.13
   UDP-N-acetylmuramoyl-L-alanyl-D-glutamyl-6-carboxy-L-lysyl-D-alanyl- D-alanine + Undecaprenylphosphate ⇌ Undecaprenyl-diphospho-N-acetylmuramoyl-L-alanyl-D-glutamyl-meso-2-6-diaminopimeloyl-D-alanyl-D-alanine + UMP  (cytosol)
   Genes: peg_3473

3. UDPMurAc(oyl-L-Ala-D-gamma-Glu-L-Lys-D-Ala-D-Ala):undecaprenyl- (rxn03903), EC 2.7.8.13
   Undecaprenylphosphate + UDPMurAc(oyl-L-Ala-D-gamma-Glu-L-Lys-D-Ala-D-Ala) ⇌ MurAc(oyl-L-Ala-D-gamma-Glu-L-Lys-D-Ala-D-Ala)-diphospho- undecaprenol + UMP  (cytosol)
   Genes: peg_3473

4. UDP-N-acetylglucosamine-N-acetylmuramyl-(pentapeptide)pyrophosphoryl-undecaprenol N-acetylglucosamine transferase (rxn03933), EC 2.4.1.227
   UDP-N-acetylglucosamine + MurAc(oyl-L-Ala-D-gamma-Glu-L-Lys-D-Ala-D-Ala)-diphospho- undecaprenol ⇌ Undecaprenyl-diphospho-N-acetylmuramoyl-(N-acetylglucosamine)-L-alanyl-gamma-D-glutamyl-L-lysyl-D-alanyl-D-alanine + UDP  (cytosol)
   Genes: peg_3470

5. Undecaprenyl-diphospho-N-acetylmuramoyl-(N-acetylglucosamine)- (rxn03407), EC 6.3.5.-
   NH3 + Undecaprenyl-diphospho-N-acetylmuramoyl-(N-acetylglucosamine)-L-alanyl-gamma-D-glutamyl-L-lysyl-D-alanyl-D-alanine + ATP → ADP + H+ + Phosphate + Undecaprenyl-diphospho-N-acetylmuramoyl-(N-acetylglucosamine)-L-alanyl-D-isoglutaminyl-L-lysyl-D-alanyl-D-alanine  (cytosol)
   Genes: peg_1384 or peg_2934

6. UDP-N-acetylglucosamine-N-acetylmuramyl-(pentapeptide)pyrophosphoryl-undecaprenol N-acetylglucosamine transferase (rxn03408), EC 2.4.1.227
   UDP-N-acetylglucosamine + Undecaprenyl-diphospho-N-acetylmuramoyl-L-alanyl-D-glutamyl-meso-2-6-diaminopimeloyl-D-alanyl-D-alanine ⇌ Undecaprenyl-diphospho-N-acetylmuramoyl--N-acetylglucosamine-L-ala-D-glu-meso-2-6-diaminopimeloyl-D-ala-D-ala + UDP  (cytosol)
   Genes: peg_3470

Genes: peg_3470, peg_1622, peg_3473, peg_1384, peg_2934